One subsystem of Path2Models BMID000000141582, a genome-scale metabolic model of Polaromonas naphthalenivorans (strain CJ2): 7 reactions and 21 genes.
The model assigns no subsystems; reactions are grouped by the KEGG pathway of their KEGG reaction, so a group may be only a fragment of its pathway. Arrows are two-way because the pipeline did not curate directions.

1. L-Glutamine amidohydrolase, EC 1.4.1.13, 1.4.7.1, 3.5.1.2, 3.5.1.38, 4.3.3.6, 6.3.5.4, 6.3.5.5
   H2O + L-glutamine zwitterion ⇌ NH4(+) + L-glutamate  (intracellular)
   Genes: Pnap_0442 or Pnap_2780 or Pnap_2864 or MetaCyc_GJ8X_482_MONOMER or MetaCyc_GJ8X_1803_MONOMER or MetaCyc_GJ8X_690_MONOMER or MetaCyc_GJ8X_691_MONOMER or MetaCyc_GJ8X_1802_MONOMER or MetaCyc_GJ8X_4548_MONOMER or MetaCyc_GJ8X_449_MONOMER
   KEGG R00256

2. L-glutamate:NAD+ oxidoreductase (deaminating), EC 1.4.1.2, 1.4.1.3, 1.4.1.4
   H2O + NAD(+) + L-glutamate ⇌ H(+) + NADH(2-) + NH4(+) + 2-oxoglutarate  (intracellular)
   Genes: Pnap_2078 or Pnap_1441 or Pnap_0684 or Pnap_4019 or MetaCyc_GJ8X_2112_MONOMER
   KEGG R00243

3. L-Glutamate:NADP+ oxidoreductase (deaminating), EC 1.4.1.13, 1.4.1.2, 1.4.1.3, 1.4.1.4
   H2O + NADP(+) + L-glutamate ⇌ H(+) + NH4(+) + 2-oxoglutarate + NADPH  (intracellular)
   Genes: Pnap_1441 or Pnap_0684 or Pnap_2078 or Pnap_4019 or MetaCyc_GJ8X_691_MONOMER
   KEGG R00248

4. D-Glutamine amidohydrolase, EC 3.5.1.2, 3.5.1.35, 3.5.1.38
   NH4(+) + D-glutamate ⇌ D-glutamine + H2O  (intracellular)
   Genes: Pnap_0442
   KEGG R01579

5. glutamate racemase, EC 5.1.1.3
   L-glutamate ⇌ D-glutamate  (intracellular)
   Genes: Pnap_2884 or MetaCyc_GJ8X_2923_MONOMER
   KEGG R00260

6. UDP-N-acetylmuramoyl-L-alanine:D-glutamate ligase(ADP-forming), EC 6.3.2.9
   H(+) + ADP + phosphate + UDP-N-acetylmuramoyl-L-alanyl-D-glutamate(4-) ⇌ UDP-N-acetylmuramoyl-L-alaninate(3-) + ATP + D-glutamate  (intracellular)
   Genes: Pnap_3419 or MetaCyc_GJ8X_3468_MONOMER
   KEGG R02783

7. UDP-N-acetylmuramate:L-alanine ligase (ADP-forming), EC 6.3.2.8
   H(+) + UDP-N-acetylmuramoyl-L-alaninate(3-) + ADP + phosphate ⇌ ATP + L-alanine zwitterion + UDP-N-acetyl-alpha-D-muramate  (intracellular)
   Genes: Pnap_3416 or MetaCyc_GJ8X_3465_MONOMER
   KEGG R03193

Subsystem: D-Glutamine and D-glutamate metabolism